Organism: Homo sapiens
Category: Metabolic

Description
A triglyceride (TG, triacylglycerol, TAG, or triacylglyceride) is an ester derived from glycerol and three fatty acids. Triglycerides are the main constituents of body fat in humans and other animals, as well as vegetable fat. They are also present in the blood to enable the bidirectional transference of adipose fat and blood glucose from the liver, and are a major component of human skin oils. (Wikipedia) De novo biosynthesis of triglycerides is also known as the phosphatidic acid pathway, and it is mainly associated with the liver and adipose tissue. All membrane-localized enzymes are coloured dark green in the image. First, dihydroxyacetone phosphate (or glycerone phosphate) from glycolysis is used by the cytosolic enzyme glycerol-3-phosphate dehydrogenase [NAD(+)] to synthesize sn-glycerol 3-phosphate. Second, the mitochondrial outer membrane enzyme glycerol-3-phosphate acyltransferase esterifies an acyl-group to the sn-1 position of sn-glycerol 3-phosphate to form 1-acyl-sn-glycerol 3-phosphate (lysophosphatidic acid or LPA). The next three steps are localized to the endoplasmic reticulum membrane. The enzyme 1-acyl-sn-glycerol-3-phosphate acyltransferase converts LPA into phosphatidic acid (1,2-diacyl-sn-glycerol 3-phosphate) by esterifying an acyl-group to the sn-2 position of the glycerol backbone. Next, magnesium-dependent phosphatidate phosphatase catalyzes the conversion of phosphatidic acid into diacylglycerol. Last, the enzyme diacylglycerol O-acyltransferase synthesizes triacylglycerol from diacylglycerol and a fatty acyl-CoA.

Steps
1. NADH + Dihydroxyacetone phosphate + Hydrogen Ion => NAD + Glycerol 3-phosphate; catalyst: Glycerol-3-phosphate dehydrogenase [NAD(+)], cytoplasmic (GPD1)
2. Isoeicosanoyl-CoA + Glycerol 3-phosphate => Coenzyme A + LPA(i-20:0/0:0); catalyst: Glycerol-3-phosphate acyltransferase 1, mitochondrial (GPAM)
3. LPA(i-20:0/0:0) + Isohexadecanoyl-CoA => Coenzyme A + PA(i-20:0/i-16:0); catalyst: 1-acyl-sn-glycerol-3-phosphate acyltransferase alpha (AGPAT1)
4. Water + PA(i-20:0/i-16:0) => DG(i-20:0/i-16:0/0:0) + Phosphate; catalyst: Phosphatidate phosphatase LPIN1 (LPIN1)
5. DG(i-20:0/i-16:0/0:0) + Pentadecanoyl-CoA => Coenzyme A + TG(i-20:0/i-16:0/15:0); catalyst: Diacylglycerol O-acyltransferase 1 (DGAT1)

Linked pathways
Glycolysis via Dihydroxyacetone phosphate

Proteins
Glycerol-3-phosphate acyltransferase 1, mitochondrial (GPAM, Q9HCL2); Glycerol-3-phosphate dehydrogenase [NAD(+)], cytoplasmic (GPD1, P21695); 1-acyl-sn-glycerol-3-phosphate acyltransferase alpha (AGPAT1, Q99943); Diacylglycerol O-acyltransferase 1 (DGAT1, O75907); Phosphatidate phosphatase LPIN1 (LPIN1, Q14693)

Metabolites
Coenzyme A; DG(i-20:0/i-16:0/0:0); Dihydroxyacetone phosphate; Glycerol 3-phosphate; Hydrogen Ion; Isoeicosanoyl-CoA; Isohexadecanoyl-CoA; LPA(i-20:0/0:0); NAD; NADH; PA(i-20:0/i-16:0); Pentadecanoyl-CoA; Phosphate; TG(i-20:0/i-16:0/15:0); Water

References
PMID 18238778, PMID 21873652, PMID 16214399, PMID 8944226, PMID 24549054, PMID 7772607, PMID 14702039, PMID 17974005

Pathway: De Novo Triacylglycerol Biosynthesis TG(i-20:0/i-16:0/15:0) (SMP0040479, PW041383)